Purine catabolism in Escherichia coli KTE90
Subsystem of AGORA2 Escherichia coli KTE90, a genome-scale metabolic model of Escherichia coli KTE90, version 2.01. It holds 17 reactions and 24 genes.

reaction | equation | compartment | EC | gene rule | PMID
5aizc decarboxylase | 5-amino-1-(5-phospho-D-ribosyl)imidazole-4-carboxylate + H+ => 5-amino-1-(5-phospho-D-ribosyl)imidazole + CO2 | cytosol | 4.1.1.21 | (WGU_RS19365 and WGU_RS19360) or WGU_RS19365 or WGU_RS19360 | -
5-Hydroxyisourate amidohydrolase | 5-Hydroxyisourate + H2O <=> 5-Hydroxy-2-oxo-4-ureido-2,5-dihydro-1H-imidazole-5-carboxylate + H+ | cytosol | - | WGU_RS16240 or WP_000126556.1 | -
Adenosine Deaminase | Adenosine + H2O + H+ => Inosine + Ammonium | cytosol | 3.5.4.4 | WP_000567490.1 or WGU_RS13785 | -
Purine-Nucleoside Phosphorylase (Inosine) | Inosine + phosphate <=> Hypoxanthine + alpha-D-Ribose 1-phosphate | cytosol | 2.4.2.1, 2.4.2.15 | WGU_RS22535 or WGU_RS09550 or (WP_000084573.1 or WP_000224877.1) | -
Purine-Nucleoside Phosphorylase (Deoxyinosine) | Deoxyinosine + phosphate <=> 2-Deoxy-D-ribose 1-phosphate + Hypoxanthine | cytosol | 2.4.2.1, 2.4.2.4 | WGU_RS22535 or WGU_RS09550 or (WP_000084573.1 or WP_000224877.1) | -
Purine-Nucleoside Phosphorylase (Deoxyadenosine) | 2-deoxyadenosine + phosphate <=> 2-Deoxy-D-ribose 1-phosphate + Adenine | cytosol | 2.4.2.1 | WGU_RS22535 or WGU_RS09550 or (WP_000224877.1 or WP_000084573.1) | -
Purine-Nucleoside Phosphorylase (Deoxyguanosine) | Deoxyguanosine + phosphate <=> 2-Deoxy-D-ribose 1-phosphate + Guanine | cytosol | 2.4.2.1, 2.4.2.4 | WGU_RS22535 or WGU_RS09550 or (WP_000084573.1 or WP_000224877.1) | -
Guanine Deaminase | Guanine + H2O + H+ => Ammonium + Xanthine | cytosol | 3.5.4.3 | (WP_001295158.1 or WGU_RS07335) or (WP_000567490.1 or WGU_RS13785) | -
Xanthine phosphoribosyltransferase, reversible | Diphosphate + Xanthosine 5-phosphate <=> 5-Phospho-alpha-D-ribose 1-diphosphate + Xanthine | cytosol | 2.4.2.22, 2.4.2.8 | WGU_RS21860 or WGU_RS21090 or WP_001291990.1 | -
Xanthine:NAD+ Oxidoreductase | H2O + NAD+ + Xanthine => H+ + NADH + Urate | cytosol | 1.17.1.4 | WGU_RS20755 or (WGU_RS07410 and WGU_RS07415 and WGU_RS07420) | -
Purine-Nucleoside Phosphorylase (Guanosine) | Guanosine + phosphate <=> Guanine + alpha-D-Ribose 1-phosphate | cytosol | 2.4.2.1, 2.4.2.15 | WGU_RS22535 or WGU_RS09550 or (WP_000224877.1 or WP_000084573.1) | -
Purine nucleoside:orthophosphate ribosyltransferase | Nebularine + phosphate <=> Purine + alpha-D-Ribose 1-phosphate | cytosol | - | WP_000224877.1 or WP_000084573.1 | -
adenosine hydrolase | Adenosine + H2O => Adenine + D-ribose | cytosol | 3.2.2.8 | WGU_RS10635 or WGU_RS22315 | -
allantoinase | Allantoin + H2O => allantoate + H+ | cytosol | 3.5.2.5 | WGU_RS19415 | -
5-Nucleotidase (IMP) | H2O + IMP => Inosine + phosphate | cytosol | 3.1.3.5, 3.1.3.99 | WGU_RS19565 | -
ureidoglycolate dehydrogenase | NAD+ + (-)-Ureidoglycolate => H+ + NADH + Oxalureate | cytosol | 1.1.1.154 | WGU_RS19390 or WGU_RS19390 | -
(S)-urdglyc[c]:nad[c]P+ oxidoreductase | NADP+ + (-)-Ureidoglycolate <=> H+ + NADPH + Oxalureate | cytosol | 1.1.1.154 | WGU_RS19390 or WGU_RS19390 | -

Genes: WGU_RS19365, WGU_RS19360, WGU_RS16240, WP_000126556.1, WP_000567490.1, WGU_RS13785, WGU_RS10635, WGU_RS22315, WGU_RS19415, WP_001295158.1, WGU_RS07335, WGU_RS19565, WP_000224877.1, WP_000084573.1, WGU_RS22535, WGU_RS09550, WGU_RS19390, WGU_RS21860, WGU_RS21090, WP_001291990.1, WGU_RS20755, WGU_RS07410, WGU_RS07415, WGU_RS07420